One subsystem of ModelinRefCondition_oaa_c (bgoli/cbmpy-dev), a genome-scale metabolic model of an organism or community that the file does not name: 23 reactions.
The model file names no subsystems; reactions are grouped by the subsystem or pathway that their identifiers have in BiGG, VMH, KEGG or MetaCyc, so a group may be only a fragment of its pathway.

1. Na+/glutamate symport (periplasm)
   L-Glutamate [periplasm] + Sodium [periplasm] → L-Glutamate [cytosol] + Sodium [cytosol]

2. hydrogen transport
   H2 [periplasm] ⇌ H2 [cytosol]

3. manganese (Mn+2) transport in via proton symport (periplasm)
   H+ [periplasm] + Mn2+ [periplasm] → H+ [cytosol] + Mn2+ [cytosol]

4. Bicarbonate transport via ABC system (periplasm)
   ATP [cytosol] + H2O [cytosol] + Bicarbonate [periplasm] → ADP [cytosol] + H+ [cytosol] + Bicarbonate [cytosol] + Phosphate [cytosol]

5. Bicarbonate transport (Na/HCO3 cotransport periplasme)
   Sodium [periplasm] + Bicarbonate [periplasm] → Bicarbonate [cytosol] + Sodium [cytosol]

6. L-histidine transport via ABC system (periplasm), EC 3.6.3.21
   ATP [cytosol] + H2O [cytosol] + L-Histidine [periplasm] → ADP [cytosol] + H+ [cytosol] + Phosphate [cytosol] + L-Histidine [cytosol]

7. putrescine transport in via proton symport
   H+ [periplasm] + Putrescine [periplasm] → H+ [cytosol] + Putrescine [cytosol]

8. L-proline transport via ABC system (periplasm)
   ATP [cytosol] + H2O [cytosol] + L-Proline [periplasm] → ADP [cytosol] + H+ [cytosol] + Phosphate [cytosol] + L-Proline [cytosol]

9. acetate reversible transport via proton symport (periplasm)
   H+ [periplasm] + Acetate [periplasm] ⇌ H+ [cytosol] + Acetate [cytosol]

10. L-alanine transport via ABC system (periplasm)
   ATP [cytosol] + H2O [cytosol] + L-Alanine [periplasm] → ADP [cytosol] + H+ [cytosol] + Phosphate [cytosol] + L-Alanine [cytosol]

11. D-glucose transport in via proton symport (periplasm)
   H+ [periplasm] + D-Glucose [periplasm] ⇌ D-Glucose [cytosol] + H+ [cytosol]

12. putrescine transport via ABC system (periplasm), EC 3.6.3.31
   ATP [cytosol] + H2O [cytosol] + Putrescine [periplasm] → ADP [cytosol] + H+ [cytosol] + Phosphate [cytosol] + Putrescine [cytosol]

13. L-leucine transport via ABC system (periplasm)
   ATP [cytosol] + H2O [cytosol] + L-Leucine [periplasm] → ADP [cytosol] + H+ [cytosol] + Phosphate [cytosol] + L-Leucine [cytosol]

14. CO2 transport via diffusion ( cytosol to periplasm )
   CO2 [cytosol] → CO2 [periplasm]

15. L-arginine transport via ABC system (periplasm), EC 3.6.3.21
   ATP [cytosol] + H2O [cytosol] + L-Arginine [periplasm] → ADP [cytosol] + H+ [cytosol] + Phosphate [cytosol] + L-Arginine [cytosol]

16. co transport via diffusion (periplasm to cytosol)
   Carbon monoxide [periplasm] ⇌ Carbon monoxide [cytosol]

17. L-lysine transport via ABC system (periplasm), EC 3.6.3.21
   ATP [cytosol] + H2O [cytosol] + L-Lysine [periplasm] → ADP [cytosol] + H+ [cytosol] + Phosphate [cytosol] + L-Lysine [cytosol]

18. calcium transport via ABC system (periplasm), EC 3.6.3, 3.6.3.8
   ATP [cytosol] + H2O [cytosol] + Calcium [periplasm] → ADP [cytosol] + H+ [cytosol] + Phosphate [cytosol] + Calcium [cytosol]

19. Nitrate transport via ABC system (periplasm), EC 3.6.3.26
   ATP [cytosol] + H2O [cytosol] + Nitrate [periplasm] → ADP [cytosol] + H+ [cytosol] + Phosphate [cytosol] + Nitrate [cytosol]

20. spermidine transport via ABC system (periplasm), EC 3.6.3.31
   ATP [cytosol] + H2O [cytosol] + Spermidine [periplasm] → ADP [cytosol] + H+ [cytosol] + Phosphate [cytosol] + Spermidine [cytosol]

21. H2O transport via diffusion (periplasm)
   H2O [periplasm] ⇌ H2O [cytosol]

22. L-glutamine transport via ABC system (periplasm), EC 3.6.3.21
   ATP [cytosol] + H2O [cytosol] + L-Glutamine [periplasm] → ADP [cytosol] + H+ [cytosol] + Phosphate [cytosol] + L-Glutamine [cytosol]

23. Cyanate transport via proton symport (periplasm)
   H+ [periplasm] + Cyanate [periplasm] → H+ [cytosol] + Cyanate [cytosol]

Subsystem: Transport, Inner Membrane